One subsystem of Path2Models BMID000000142266, a genome-scale metabolic model of Halothece sp. (strain PCC 7418): 12 reactions and 10 genes.
The model assigns no subsystems; reactions are grouped by the KEGG pathway of their KEGG reaction, so a group may be only a fragment of its pathway. Arrows are two-way because the pipeline did not curate directions.

1. sn-Glycero-3-phosphoethanolamine glycerophosphohydrolase, EC 3.1.4.2, 3.1.4.46
   H2O + sn-glycero-3-phosphoethanolamine zwitterion <=> H(+) + ethanolamine + sn-glycerol 3-phosphate(2-)  (intracellular)
   Genes: PCC7418_0086 or PCC7418_3485

2. acyl-CoA:sn-glycerol-3-phosphate 1-O-acyltransferase, EC 2.3.1.15
   CoA + 1-acyl-sn-glycerol 3-phosphate <=> acyl-CoA + sn-glycerol 3-phosphate(2-)  (intracellular)
   Genes: PCC7418_1481 or PCC7418_3418

3. acyl-CoA:1-acyl-sn-glycerol-3-phosphate 2-O-acyltransferase, EC 2.3.1.51
   a 1,2-diacylglycerol-3-phosphate + CoA <=> 1-acyl-sn-glycerol 3-phosphate + acyl-CoA  (intracellular)
   Genes: PCC7418_2163

4. sn-Glycerol-3-phosphate:NAD+ 2-oxidoreductase, EC 1.1.1.261, 1.1.1.8, 1.1.1.94
   H(+) + NADH(2-) + glycerone phosphate <=> sn-glycerol 3-phosphate(2-) + NAD(+)  (intracellular)
   Genes: PCC7418_0318

5. sn-Glycerol-3-phosphate:NADP+ 2-oxidoreductase, EC 1.1.1.261, 1.1.1.94
   H(+) + NADPH + glycerone phosphate <=> NADP(+) + sn-glycerol 3-phosphate(2-)  (intracellular)
   Genes: PCC7418_0318

6. sn-Glycerol-3-phosphate:(acceptor) 2-oxidoreductase, EC 1.1.5.3, 1.1.99.5
   H(+) + sn-glycerol 3-phosphate(2-) + FAD <=> H(+) + FADH2 + glycerone phosphate  (intracellular)
   Genes: PCC7418_2069

7. sn-Glycero-3-phosphocholine glycerophosphohydrolase, EC 3.1.4.2, 3.1.4.46
   H2O + L-alpha-glycerophosphocholine <=> H(+) + sn-glycerol 3-phosphate(2-) + choline  (intracellular)
   Genes: PCC7418_0086 or PCC7418_3485

8. CDP-diacylglycerol:sn-glycerol-3-phosphate 3-phosphatidyltransferase, EC 2.7.8.5
   H(+) + CMP + 3-(3-sn-phosphatidyl)-sn-glycerol 1-phosphate <=> a CDP-diacylglycerol + sn-glycerol 3-phosphate(2-)  (intracellular)
   Genes: PCC7418_1482

9. CTP:phosphatidate cytidyltransferase, EC 2.7.7.41
   H(+) + diphosphate(3-) + a CDP-diacylglycerol <=> H(+) + a 1,2-diacylglycerol-3-phosphate + CTP(3-)  (intracellular)
   Genes: PCC7418_1689

10. ATP:1,2-diacylglycerol 3-phosphotransferase, EC 2.7.1.107
   H(+) + a 1,2-diacylglycerol-3-phosphate + ADP <=> ATP + 1,2-diacyl-sn-glycerol  (intracellular)
   Genes: PCC7418_2827

11. 1,2-diacyl-sn-glycerol 3-phosphate phosphohydrolase, EC 3.1.3.4, 3.1.3.81
   1,2-diacyl-sn-glycerol + phosphate <=> a 1,2-diacylglycerol-3-phosphate + H2O  (intracellular)
   Genes: PCC7418_2827

12. CTP:1,2-diacyl-sn-glycerol 3-phosphotransferase, EC 2.7.1.174
   H(+) + a 1,2-diacylglycerol-3-phosphate + CDP <=> 1,2-diacyl-sn-glycerol + CTP(3-)  (intracellular)
   Genes: PCC7418_2827

Subsystem: Glycerophospholipid metabolism